# De Novo Triacylglycerol Biosynthesis TG(22:5(4Z,7Z,10Z,13Z,16Z)/20:3(5Z,8Z,11Z)/18:3(9Z,12Z,15Z)) (SMP0025521, PW026396)

Organism: Homo sapiens
Category: Metabolic

## Reactions
1. NADH + Dihydroxyacetone phosphate + Hydrogen Ion => NAD + Glycerol 3-phosphate; catalyst: Glycerol-3-phosphate dehydrogenase [NAD(+)], cytoplasmic (GPD1)
2. Osbondoyl-CoA + Glycerol 3-phosphate => Coenzyme A + LPA(22:5(4Z,7Z,10Z,13Z,16Z)/0:0); catalyst: Glycerol-3-phosphate acyltransferase 1, mitochondrial (GPAM)
3. LPA(22:5(4Z,7Z,10Z,13Z,16Z)/0:0) + Meadoyl-CoA => Coenzyme A + PA(22:5(4Z,7Z,10Z,13Z,16Z)/20:3(5Z,8Z,11Z)); catalyst: 1-acyl-sn-glycerol-3-phosphate acyltransferase alpha (AGPAT1)
4. Water + PA(22:5(4Z,7Z,10Z,13Z,16Z)/20:3(5Z,8Z,11Z)) => DG(22:5(4Z,7Z,10Z,13Z,16Z)/20:3(5Z,8Z,11Z)/0:0) + Phosphate; catalyst: Phosphatidate phosphatase LPIN1 (LPIN1)
5. alpha-Linolenoyl-CoA + DG(22:5(4Z,7Z,10Z,13Z,16Z)/20:3(5Z,8Z,11Z)/0:0) => Coenzyme A + TG(22:5(4Z,7Z,10Z,13Z,16Z)/20:3(5Z,8Z,11Z)/18:3(9Z,12Z,15Z)); catalyst: Diacylglycerol O-acyltransferase 1 (DGAT1)

## Linked pathways
Glycolysis via Dihydroxyacetone phosphate

## Proteins
Glycerol-3-phosphate acyltransferase 1, mitochondrial (GPAM, Q9HCL2); Glycerol-3-phosphate dehydrogenase [NAD(+)], cytoplasmic (GPD1, P21695); 1-acyl-sn-glycerol-3-phosphate acyltransferase alpha (AGPAT1, Q99943); Diacylglycerol O-acyltransferase 1 (DGAT1, O75907); Phosphatidate phosphatase LPIN1 (LPIN1, Q14693)

## Metabolites
Coenzyme A; DG(22:5(4Z,7Z,10Z,13Z,16Z)/20:3(5Z,8Z,11Z)/0:0); Dihydroxyacetone phosphate; Glycerol 3-phosphate; Hydrogen Ion; LPA(22:5(4Z,7Z,10Z,13Z,16Z)/0:0); Meadoyl-CoA; NAD; NADH; Osbondoyl-CoA; PA(22:5(4Z,7Z,10Z,13Z,16Z)/20:3(5Z,8Z,11Z)); Phosphate; TG(22:5(4Z,7Z,10Z,13Z,16Z)/20:3(5Z,8Z,11Z)/18:3(9Z,12Z,15Z)); Water; alpha-Linolenoyl-CoA

## Description
A triglyceride (TG, triacylglycerol, TAG, or triacylglyceride) is an ester derived from glycerol and three fatty acids. Triglycerides are the main constituents of body fat in humans and other animals, as well as vegetable fat. They are also present in the blood to enable the bidirectional transference of adipose fat and blood glucose from the liver, and are a major component of human skin oils. (Wikipedia) De novo biosynthesis of triglycerides is also known as the phosphatidic acid pathway, and it is mainly associated with the liver and adipose tissue. All membrane-localized enzymes are coloured dark green in the image. First, dihydroxyacetone phosphate (or glycerone phosphate) from glycolysis is used by the cytosolic enzyme glycerol-3-phosphate dehydrogenase [NAD(+)] to synthesize sn-glycerol 3-phosphate. Second, the mitochondrial outer membrane enzyme glycerol-3-phosphate acyltransferase esterifies an acyl-group to the sn-1 position of sn-glycerol 3-phosphate to form 1-acyl-sn-glycerol 3-phosphate (lysophosphatidic acid or LPA). The next three steps are localized to the endoplasmic reticulum membrane. The enzyme 1-acyl-sn-glycerol-3-phosphate acyltransferase converts LPA into phosphatidic acid (1,2-diacyl-sn-glycerol 3-phosphate) by esterifying an acyl-group to the sn-2 position of the glycerol backbone. Next, magnesium-dependent phosphatidate phosphatase catalyzes the conversion of phosphatidic acid into diacylglycerol. Last, the enzyme diacylglycerol O-acyltransferase synthesizes triacylglycerol from diacylglycerol and a fatty acyl-CoA.

## References
PMID 18238778, PMID 21873652, PMID 16214399, PMID 8944226, PMID 24549054, PMID 7772607, PMID 14702039, PMID 17974005